# RNA polymerase - Rickettsia prowazekii NMRC Madrid E
KEGG pathway rpn03020
Organism: Rickettsia prowazekii NMRC Madrid E (Prokaryotes > Bacteria > Alphaproteobacteria > Rickettsia)
Derived from the reference map by orthology, which does not show that the pathway is active here.
Class: Genetic Information Processing > Transcription

## Genes
H374_170: DNA-directed RNA polymerase subunit beta [K03043; EC 2.7.7.6]
H374_160: hypothetical protein [K03046; EC 2.7.7.6]
H374_4180: 30S ribosomal protein S11 [K03040; EC 2.7.7.6]
H374_4830: DNA-directed RNA polymerase subunit omega [K03060; EC 2.7.7.6]
